Lactobacillus acetotolerans strain UBA5317 (Tjmoutinho/Lactobacillus): Pentose and glucuronate interconversions
Organism: Lactobacillus acetotolerans
6 reactions and 6 genes.
The model file names no subsystems; reactions are grouped by the subsystem or pathway that their identifiers have in BiGG, VMH, KEGG or MetaCyc, so a group may be only a fragment of its pathway.

reaction | equation | compartment | EC | gene rule | PMID
ATP:D-ribulose 5-phosphotransferase | ATP + D-Ribulose <=> ADP + H+ + D-Ribulose5-phosphate | cytosol | 2.7.1.16, 2.7.1.47 | 1600_._22_._peg_._568 | -
D-xylose aldose-ketose-isomerase | Xylose <=> D-Lyxulose | cytosol | 5.3.1.5 | 1600_._22_._peg_._942 | -
UTP:alpha-D-glucose-1-phosphate uridylyltransferase | UTP + Glucose-1-phosphate <=> PPi + UDP-glucose | cytosol | 2.7.7.9 | 1600_._22_._peg_._1272 | -
rxn05122 | H2O + Digalacturonate <=> 2 D-Galacturonate | cytosol | 3.2.1.67 | 1600_._22_._peg_._150 | -
L-Arabitol:NADP+ 1-oxidoreductase | NADP + L-Lyxitol <=> NADPH + H+ + L-Arabinose | cytosol | 1.1.1.21 | 1600_._22_._peg_._1019 | -
L-Arabinose aldose-ketose-isomerase | L-Arabinose <=> L-Ribulose | cytosol | 5.3.1.4 | 1600_._22_._peg_._539 | -